reduced_model_S24 (LewisLabUCSD/iCHO3K): SELENOAMINO ACID METABOLISM
Organism: an organism or community that the file does not name
4 reactions and 3 genes.

1. GapFill-R03599
   ferrocytochrome c [mitochondrion] + selenocysteine [cytosol] <=> l-alanine [cytosol] + ferricytochrome c [mitochondrion] + selenide [cytosol]

2. GapFill-R03595
   atp c10h12n5o13p3 + h2o + selenide <=> amp c10h12n5o7p + phosphate + selenophosphate  (cytosol)
   Genes: Sephs2 or Sephs1

3. Selenophosphate synthase, EC 2.7.9.3
   atp c10h12n5o13p3 + h2o + selenide => amp c10h12n5o7p + 2 H+ + phosphate + selenophosphate  (cytosol)
   Genes: Sephs2 or Sephs1

4. selenocysteine lyase
   pyridoxine 5'-phosphate + selenocysteine => H+ + l-alanine + pyridoxal 5'-phosphate + selenide  (cytosol)
   Genes: Scly

Genes: Sephs2, Sephs1, Scly